One subsystem of AGORA2 Escherichia coli FRIK1990, a genome-scale metabolic model of Escherichia coli FRIK1990, version 2.01: 184 reactions and 4 genes (part 1 of 2).

- 1-hydroxy S-ibuprofen-glucuronide + H2O -> 1-hydroxy S-ibuprofen + D-glucuronate + H+ in the cytosol. 1-hydroxy S-ibuprofen beta-glucuronidase, encoded by 1005478.3.2067_56.peg or 1005478.3.2068_56.peg.
- 1-OH-midazolam-glucuronide + H2O -> 1-OH-midazolam + D-glucuronate in the cytosol. 1-OH-midazolam-glucuronide beta-glucuronidase, encoded by 1005478.3.2067_56.peg or 1005478.3.2068_56.peg.
- 2-hydroxy-atorvastatin-acyl-glucuronide + H2O -> 2-hydroxy-atorvastatin-acid / ortho-hydroxy-atorvastatin acid + D-glucuronate + H+ in the cytosol. 2-hydroxy-atorvastatin-acyl-glucuronide beta-glucuronidase, encoded by 1005478.3.2067_56.peg or 1005478.3.2068_56.peg.
- 2-hydroxy-atorvastatin-lactone-glucuronide + H2O -> 2-hydroxy-atorvastatin-lactone / ortho-hydroxy-atorvastatin lactone + D-glucuronate in the cytosol. 2-hydroxy-atorvastatin-lactone-glucuronide beta-glucuronidase, encoded by 1005478.3.2067_56.peg or 1005478.3.2068_56.peg.
- 2-hydroxy S-ibuprofen-glucuronide + H2O -> 2-hydroxy-S-ibuprofen + D-glucuronate + H+ in the cytosol. 2-hydroxy-S-ibuprofen beta-glucuronidase, encoded by 1005478.3.2067_56.peg or 1005478.3.2068_56.peg.
- 2-Hydroxy Carbamazepine Glucuronide + H2O -> 2-Hydroxycarbamazepine + D-glucuronate in the cytosol. 2-Hydroxy Carbamazepine Glucuronide beta-glucuronidase, encoded by 1005478.3.2067_56.peg or 1005478.3.2068_56.peg.
- 2-Hydroxymetronidazole Glucuronide + H2O -> 2-Hydroxymetronidazole + D-glucuronate in the cytosol. 2-Hydroxymetronidazole Glucuronide beta-glucuronidase, encoded by 1005478.3.2067_56.peg or 1005478.3.2068_56.peg.
- 3-hydroxy S-ibuprofen-glucuronide + H2O -> 3-hydroxy S-ibuprofen + D-glucuronate + H+ in the cytosol. 3-hydroxy S-ibuprofen beta-glucuronidase, encoded by 1005478.3.2067_56.peg or 1005478.3.2068_56.peg.
- 3-Hydroxy Carbamazepine Glucuronide + H2O -> 3-Hydroxycarbamazepine + D-glucuronate in the cytosol. 3-Hydroxy Carbamazepine Glucuronide beta-glucuronidase, encoded by 1005478.3.2067_56.peg or 1005478.3.2068_56.peg.
- 3-Hydroxydesloratadine Glucuronide + H2O -> 3-Hydroxydesloratadine + D-glucuronate in the cytosol. 3-Hydroxydesloratadine Glucuronide beta-glucuronidase, encoded by 1005478.3.2067_56.peg or 1005478.3.2068_56.peg.
- 3-Hydroxy N-Desethylamiodarone Glucuronide (3-Hydroxy_MDEA_Glc) (M15) + H2O -> 3-Hydroxy N-Desethylamiodarone (3-Hydroxy_MDEA) (M8) + D-glucuronate in the cytosol. 3-Hydroxy N-Desethylamiodarone Glucuronide (3-Hydroxy_MDEA_Glc) (M15) beta-glucuronidase, encoded by 1005478.3.2067_56.peg or 1005478.3.2068_56.peg.
- 3-Hydroxymorphinan O-Glucuronide + H2O -> 3-Hydroxymorphinan + D-glucuronate in the cytosol. 3-Hydroxymorphinan O-Glucuronide beta-glucuronidase, encoded by 1005478.3.2067_56.peg or 1005478.3.2068_56.peg.
- 4-Dehydroxytempol 1-O-Glucuronide + H2O -> 4-Dehydroxytempol + D-glucuronate + H+ in the cytosol. 4-Dehydroxytempol 1-O-Glucuronide beta-glucuronidase, encoded by 1005478.3.2067_56.peg or 1005478.3.2068_56.peg.
- 4-OH-midazolam-glucuronide + H2O -> 4-OH-midazolam + D-glucuronate in the cytosol. 4-OH-midazolam-glucuronide beta-glucuronidase, encoded by 1005478.3.2067_56.peg or 1005478.3.2068_56.peg.
- 4-Hydroxydiclofenac Glucuronide + H2O -> 4-Hydroxydiclofenac + D-glucuronate + H+ in the cytosol. 4-Hydroxydiclofenac Glucuronide beta-glucuronidase, encoded by 1005478.3.2067_56.peg or 1005478.3.2068_56.peg.
- 4-Hydroxybenzyl Ketoprofen Glucuronide + H2O -> 4-Hydroxybenzyl Ketoprofen + D-glucuronate + H+ in the cytosol. 4-Hydroxybenzyl Ketoprofen Glucuronide beta-glucuronidase, encoded by 1005478.3.2067_56.peg or 1005478.3.2068_56.peg.
- 4-Hydroxy Levamisole Glucuronide + H2O -> 4-Hydroxy Levamisole (M1) + D-glucuronate in the cytosol. 4-Hydroxy Levamisole Glucuronide beta-glucuronidase, encoded by 1005478.3.2067_56.peg or 1005478.3.2068_56.peg.
- 4-Hydroxymethamphetamine Glucuronide + H2O -> 4-Hydroxymethamphetamine + D-glucuronate + H+ in the cytosol. 4-Hydroxymethamphetamine Glucuronide beta-glucuronidase, encoded by 1005478.3.2067_56.peg or 1005478.3.2068_56.peg.
- 4-Hydroxypropranolol Glucuronide + H2O -> 4-Hydroxypropanolol + D-glucuronate in the cytosol. 4-Hydroxypropranolol Glucuronide beta-glucuronidase, encoded by 1005478.3.2067_56.peg or 1005478.3.2068_56.peg.
- 4-Hydroxy Triazolam Glucuronide + H2O -> 4-Hydroxytriazolam + D-glucuronate in the cytosol. 4-Hydroxy Triazolam Glucuronide beta-glucuronidase, encoded by 1005478.3.2067_56.peg or 1005478.3.2068_56.peg.
- 4-Hydroxyvoriconazole Glucuronide + H2O -> 4-Hydroxyvoriconazole + D-glucuronate + H+ in the cytosol. 4-Hydroxyvoriconazole Glucuronide beta-glucuronidase, encoded by 1005478.3.2067_56.peg or 1005478.3.2068_56.peg.
- 5-hydroxy-fluvastatin-glucuronide + H2O -> 5-hydroxy-fluvastatin + D-glucuronate in the cytosol. 5-hydroxy-fluvastatin-glucuronide beta-glucuronidase, encoded by 1005478.3.2067_56.peg or 1005478.3.2068_56.peg.
- 5-Hydroxy-Sulfapyridine-O-Glucuronide + H2O -> 5-Hydroxy-Sulfapyridine + D-glucuronate + H+ in the cytosol. 5-Hydroxy-Sulfapyridine-O-Glucuronide beta-glucuronidase, encoded by 1005478.3.2067_56.peg or 1005478.3.2068_56.peg.
- 6-beta-OH-gliclazide-glucuronide + H2O -> 6-beta-OH-gliclazide + D-glucuronate in the cytosol. 6-beta-OH-gliclazide-glucuronide beta-glucuronidase, encoded by 1005478.3.2067_56.peg or 1005478.3.2068_56.peg.
- 6-hydroxy-fluvastatin-glucuronide + H2O -> 6-hydroxy-fluvastatin + D-glucuronate in the cytosol. 6-hydroxy-fluvastatin-glucuronide beta-glucuronidase, encoded by 1005478.3.2067_56.peg or 1005478.3.2068_56.peg.
- 7-beta-OH-gliclazide-glucuronide + H2O -> 7-beta-OH-gliclazide + D-glucuronate in the cytosol. 7-beta-OH-gliclazide beta-glucuronidase, encoded by 1005478.3.2067_56.peg or 1005478.3.2068_56.peg.
- 7-hydroxy-Efavirenz Glucuronide + H2O -> 7-hydroxy-Efavirenz + D-glucuronate + H+ in the cytosol. 7-hydroxy-Efavirenz Glucuronide beta-glucuronidase, encoded by 1005478.3.2067_56.peg or 1005478.3.2068_56.peg.
- 8,14-Dihydroxyefavirenz Glucuronide + H2O -> 8,14-Dihydroxyefavirenz + D-glucuronate + H+ in the cytosol. 8 14-Dihydroxyefavirenz Glucuronide beta-glucuronidase, encoded by 1005478.3.2067_56.peg or 1005478.3.2068_56.peg.
- 8-hydroxy-Efavirenz Glucuronide + H2O -> 8-hydroxy-Efavirenz + D-glucuronate + H+ in the cytosol. 8-hydroxy-Efavirenz Glucuronide beta-glucuronidase, encoded by 1005478.3.2067_56.peg or 1005478.3.2068_56.peg.
- 5-Aminosalicylic Acid (Mesalamine) + Acetyl-CoA -> N-Acetyl-5-Aminosalicylic Acid + CoA in the cytosol. 5-aminosalicylic acid acetylation, encoded by 1005478.3.1900_48.peg.
- Acetaminophen glucuronide + H2O -> acetaminophen/ paracetamol + D-glucuronate in the cytosol. Acetaminophen glucuronide beta-glucuronidase, encoded by 1005478.3.2067_56.peg or 1005478.3.2068_56.peg.
- Acetaminophen Glucuronide + H2O -> acetaminophen/ paracetamol + D-glucuronate in the cytosol. Acetaminophen Glucuronide beta-glucuronidase, encoded by 1005478.3.2067_56.peg or 1005478.3.2068_56.peg.
- Acetyl 4-Aminobenzoylglycine Glucuronide + H2O -> Acetyl 4-Aminobenzoylglycine + D-glucuronate in the cytosol. Acetyl 4-Aminobenzoylglycine Glucuronide beta-glucuronidase, encoded by 1005478.3.2067_56.peg or 1005478.3.2068_56.peg.
- O2 [periplasm] + R788 (Fostamatinib) [periplasm] -> CO2 [periplasm] + H+ [cytosol] + phosphate [cytosol] + R406 [periplasm]. Glycerone Phosphate Phosphohydrolase (Fostamatinib), periplasmatic, no gene assigned.
- 4-Hydroxyalprazolam Glucuronide + H2O -> 4-Hydroxyalprazolam + D-glucuronate in the cytosol. 4-Hydroxyalprazolam Glucuronide beta-glucuronidase, encoded by 1005478.3.2067_56.peg or 1005478.3.2068_56.peg.
- Alpha-Hydroxyalprazolam Glucuronide + H2O -> Alpha-Hydroxyalprazolam + D-glucuronate in the cytosol. Alpha-Hydroxyalprazolam Glucuronide beta-glucuronidase, encoded by 1005478.3.2067_56.peg or 1005478.3.2068_56.peg.
- Desmethylalfentanil Glucuronide (AM14 Glucuronide) + H2O -> Desmethylalfentanil (AM14) + D-glucuronate + H+ in the cytosol. Desmethylalfentanil Glucuronide (AM14 Glucuronide) beta-glucuronidase, encoded by 1005478.3.2067_56.peg or 1005478.3.2068_56.peg.
- AM1c-glucuronide (cyclosporine) + H2O -> AM1c (cyclosporine) + D-glucuronate in the cytosol. AM1c-glucuronide (cyclosporine) beta-glucuronidase, encoded by 1005478.3.2067_56.peg or 1005478.3.2068_56.peg.
- N-(4-Hydroxyphenyl)Propanamide Glucuronide (AM5 Glucuronide) + H2O -> N-(4-Hydroxyphenyl)Propanamide (AM5) + D-glucuronate + H+ in the cytosol. N-(4-Hydroxyphenyl)Propanamide Glucuronide (AM5 Glucuronide) beta-glucuronidase, encoded by 1005478.3.2067_56.peg or 1005478.3.2068_56.peg.
- Desmethylnoralfentanil Glucuronide (AM6 Glucuronide) + H2O -> Desmethylnoralfentanil (AM6) + D-glucuronate + H+ in the cytosol. Desmethylnoralfentanil Glucuronide (AM6 Glucuronide) beta-glucuronidase, encoded by 1005478.3.2067_56.peg or 1005478.3.2068_56.peg.
- Carboxylamiodarone Glucuronide (M19) + H2O -> Carboxylamiodarone (M12) + D-glucuronate + H+ in the cytosol. Carboxylamiodarone Glucuronide (M19) beta-glucuronidase, encoded by 1005478.3.2067_56.peg or 1005478.3.2068_56.peg.
- Amiodarone Glucuronide (M16) + H2O -> Amiodarone + D-glucuronate + H+ in the cytosol. Amiodarone Glucuronide (M16) beta-glucuronidase, encoded by 1005478.3.2067_56.peg or 1005478.3.2068_56.peg.
- Amantadine M6 Glucuronide + H2O -> Oxidation Product Of M3 M6 + D-glucuronate in the cytosol. Amantadine M6 Glucuronide beta-glucuronidase, encoded by 1005478.3.2067_56.peg or 1005478.3.2068_56.peg.
- 4-Aminobenzoylglycine Glucuronide + H2O -> 4-Aminobenzoylglycine + D-glucuronate in the cytosol. 4-Aminobenzoylglycine Glucuronide beta-glucuronidase, encoded by 1005478.3.2067_56.peg or 1005478.3.2068_56.peg.
- atorvastatin-acyl-glucuronide / G2 -> atorvastatin-lactone + D-glucuronate in the cytosol. atorvastatin-acyl-glucuronide / G2 beta-glucuronidase, encoded by 1005478.3.2067_56.peg or 1005478.3.2068_56.peg.
- atorvastatin-ether-glucuronide -G1 + 2 H2O -> atorvastatin-acid + 2 D-glucuronate in the cytosol. atorvastatin-ether-glucuronide -G1 beta-glucuronidase, encoded by 1005478.3.2067_56.peg or 1005478.3.2068_56.peg.
- atorvastatin-lactone-ether-glucuronide / G3 + H2O -> atorvastatin-lactone + D-glucuronate in the cytosol. atorvastatin-lactone-ether-glucuronide / G3 beta-glucuronidase, encoded by 1005478.3.2067_56.peg or 1005478.3.2068_56.peg.
- Bis-(P-Hydroxy-Phenyl)-Pyridyl-2-Methane Glucuronide + H2O -> (Bis-(P-Hydroxyphenyl)-Pyridyl-2-Methane + D-glucuronate + H+ in the cytosol. Bis-(P-Hydroxy-Phenyl)-Pyridyl-2-Methane Glucuronide beta-glucuronidase, encoded by 1005478.3.2067_56.peg or 1005478.3.2068_56.peg.
- BILR M10 + H2O -> BILR 355 + D-glucuronate + H+ in the cytosol. BILR M10 beta-glucuronidase, encoded by 1005478.3.2067_56.peg or 1005478.3.2068_56.peg.
- BILR M12 + H2O -> BILR M7 + D-glucuronate + H+ in the cytosol. BILR M12 beta-glucuronidase, encoded by 1005478.3.2067_56.peg or 1005478.3.2068_56.peg.
- BILR M15 + H2O -> BILR M14 + D-glucuronate + H+ in the cytosol. BILR M15 beta-glucuronidase, encoded by 1005478.3.2067_56.peg or 1005478.3.2068_56.peg.
- BILR M16 + H2O -> BILR 355 + D-glucuronate + H+ in the cytosol. BILR M16 beta-glucuronidase, encoded by 1005478.3.2067_56.peg or 1005478.3.2068_56.peg.
- Bosentan Glucuronide + H2O -> Bosentan + D-glucuronate + H+ in the cytosol. Bosentan Glucuronide beta-glucuronidase, encoded by 1005478.3.2067_56.peg or 1005478.3.2068_56.peg.
- Benzoic Acid Glucuronide + H2O -> benzoate + D-glucuronate + H+ in the cytosol. Benzoic Acid Glucuronide beta-glucuronidase, encoded by 1005478.3.2067_56.peg or 1005478.3.2068_56.peg.
- Chloramphenicol [periplasm] + H+ [cytosol] + NADPH [cytosol] <-> H2O [cytosol] + NADP+ [cytosol] + Nitrosochloramphenicol [periplasm]. Chloramphenicol Microbiota nitroreduction, periplasmatic, no gene assigned.
- S-carboxy ibuprofen glucuronide + H2O -> S-carboxy ibuprofen + D-glucuronate + H+ in the cytosol. S-carboxy ibuprofen beta-glucuronidase, encoded by 1005478.3.2067_56.peg or 1005478.3.2068_56.peg.
- Carbamazepine Glucuronide + H2O -> Carbamazepine + D-glucuronate in the cytosol. Carbamazepine Glucuronide beta-glucuronidase, encoded by 1005478.3.2067_56.peg or 1005478.3.2068_56.peg.
- 4 H+ [cytosol] + 0.5 O2 [cytosol] + Ubiquinol-8 [cytosol] -> H2O [cytosol] + 4 H+ [periplasm] + Ubiquinone-8 [cytosol]. Cytochrome Cbb3 oxidase (Ubiquinol), periplasmatic, no gene assigned.
- CD6168 Glucuronide + H2O -> CD6168 + D-glucuronate + 2 H+ in the cytosol. CD6168 Glucuronide beta-glucuronidase, encoded by 1005478.3.2067_56.peg or 1005478.3.2068_56.peg.
- Chloramphenicol 3-Glucuronide + H2O -> Chloramphenicol + D-glucuronate in the cytosol. Chloramphenicol 3-Glucuronide beta-glucuronidase, encoded by 1005478.3.2067_56.peg or 1005478.3.2068_56.peg.
- Carboxycelecoxib Glucuronide + H2O -> Carboxycelecoxib + D-glucuronate + H+ in the cytosol. Carboxycelecoxib Glucuronide beta-glucuronidase, encoded by 1005478.3.2067_56.peg or 1005478.3.2068_56.peg.
- Celecoxib Glucuronide + H2O -> Celecoxib + D-glucuronate in the cytosol. Celecoxib Glucuronide beta-glucuronidase, encoded by 1005478.3.2067_56.peg or 1005478.3.2068_56.peg.
- Clopidogrel Acyl-Beta-D-Glucuronide + H2O -> Clopidogrel Carboxylic Acid + D-glucuronate in the cytosol. Clopidogrel Acyl-Beta-D-Glucuronide beta-glucuronidase, encoded by 1005478.3.2067_56.peg or 1005478.3.2068_56.peg.
- cerivastatin-M1-glucuronide + H2O -> cerivastatin-M1 + D-glucuronate in the cytosol. cerivastatin-M1-glucuronide beta-glucuronidase, encoded by 1005478.3.2067_56.peg or 1005478.3.2068_56.peg.
- cerivastatin-M23-glucuronide + H2O -> cerivastatin-M23 + D-glucuronate in the cytosol. cerivastatin-M23-glucuronide beta-glucuronidase, encoded by 1005478.3.2067_56.peg or 1005478.3.2068_56.peg.
- Clonazepam [periplasm] + 3 H+ [cytosol] + 3 NADPH [cytosol] <-> 7-Aminoclonazepam [periplasm] + 2 H2O [cytosol] + 3 NADP+ [cytosol]. Clonazepam Microbiota nitroreduction, periplasmatic, no gene assigned.
- Deaminated Amiodarone Glucuronide (M14) + H2O -> Deaminated Amiodarone (M5) + D-glucuronate in the cytosol. Deaminated Amiodarone Glucuronide (M14) beta-glucuronidase, encoded by 1005478.3.2067_56.peg or 1005478.3.2068_56.peg.
- Diclofenac Acyl Glucuronide + H2O -> Diclofenac + D-glucuronate + H+ in the cytosol. Diclofenac Acyl Glucuronide beta-glucuronidase, encoded by 1005478.3.2067_56.peg or 1005478.3.2068_56.peg.
- Di-N-Desethylamiodarone Glucuronide Conjugate (DDEA_Glc) + H2O -> Di-N-Desethylamiodarone (DDEA) + D-glucuronate in the cytosol. Di-N-Desethylamiodarone Glucuronide Conjugate (DDEA_Glc) beta-glucuronidase, encoded by 1005478.3.2067_56.peg or 1005478.3.2068_56.peg.
- Desmethylastemozole Glucuronide + H2O -> Desmethylastemizole + D-glucuronate in the cytosol. Desmethylastemozole Glucuronide beta-glucuronidase, encoded by 1005478.3.2067_56.peg or 1005478.3.2068_56.peg.
- Digoxin 16-Glucuronide + H2O -> Digoxin + D-glucuronate + H+ in the cytosol. Digoxin 16-Glucuronide beta-glucuronidase, encoded by 1005478.3.2067_56.peg or 1005478.3.2068_56.peg.
- Deleobuvir Glucuronide + H2O -> Deleobuvir + D-glucuronate + 2 H+ in the cytosol. Deleobuvir Glucuronide beta-glucuronidase, encoded by 1005478.3.2067_56.peg or 1005478.3.2068_56.peg.
- Donepezil Metabolite M11 + H2O -> 6-O-Desmethyldonepezil + D-glucuronate in the cytosol. Donepezil Metabolite M11 beta-glucuronidase, encoded by 1005478.3.2067_56.peg or 1005478.3.2068_56.peg.
- Donepezil Metabolite M12 + H2O -> 5-O-Desmethyl Donepezil + D-glucuronate in the cytosol. Donepezil Metabolite M12 beta-glucuronidase, encoded by 1005478.3.2067_56.peg or 1005478.3.2068_56.peg.
- Donepezil Metabolite M13 + H2O -> Donepezil Metabolite M9 + D-glucuronate in the cytosol. Donepezil Metabolite M13 beta-glucuronidase, encoded by 1005478.3.2067_56.peg or 1005478.3.2068_56.peg.
- Donepezil Metabolite M14 + H2O -> Donepezil Metabolite M9 + D-glucuronate in the cytosol. Donepezil Metabolite M14 beta-glucuronidase, encoded by 1005478.3.2067_56.peg or 1005478.3.2068_56.peg.
- Etravarine Dihydroxylated Glucuronide + H2O -> Etravarine Dihydroxylated (M4, M5, M6) + D-glucuronate + H+ in the cytosol. Etravarine Dihydroxylated Glucuronide beta-glucuronidase, encoded by 1005478.3.2067_56.peg or 1005478.3.2068_56.peg.
- Dihydroxyvoriconazole Glucuronide + H2O -> Dihydroxyvoriconazole + D-glucuronate + H+ in the cytosol. Dihydroxyvoriconazole Glucuronide beta-glucuronidase, encoded by 1005478.3.2067_56.peg or 1005478.3.2068_56.peg.
- Dextrorphan O-Glucuronide + H2O -> Dextrorphan + D-glucuronate + H+ in the cytosol. Dextrorphan O-Glucuronide beta-glucuronidase, encoded by 1005478.3.2067_56.peg or 1005478.3.2068_56.peg.
- Efavirenz Glucuronide + H2O -> Efavirenz + D-glucuronate + H+ in the cytosol. Efavirenz Glucuronide beta-glucuronidase, encoded by 1005478.3.2067_56.peg or 1005478.3.2068_56.peg.
- Eltrombopag Glucuronide (M2) + H2O -> Eltrombopag + D-glucuronate + H+ in the cytosol. Eltrombopag Glucuronide (M2) beta-glucuronidase, encoded by 1005478.3.2067_56.peg or 1005478.3.2068_56.peg.
- Eltrombopag M4 (Glucuronide Conjugate) + H2O -> D-glucuronate + H+ + Sb_Y (Intermediate Of M4) in the cytosol. Eltrombopag M4 (Glucuronide Conjugate) beta-glucuronidase, encoded by 1005478.3.2067_56.peg or 1005478.3.2068_56.peg.
- 17beta-estradiol 3-glucosiduronic acid + H2O -> Estradiol c + D-glucuronate + H+ in the cytosol. Estradiol-17-glucuronide beta-glucuronidase, encoded by 1005478.3.2067_56.peg or 1005478.3.2068_56.peg.
- 16-Glucuronide-estriol + H2O -> Estriol c + D-glucuronate + H+ in the cytosol. Estriol-16-glucuronide beta-glucuronidase, encoded by 1005478.3.2067_56.peg or 1005478.3.2068_56.peg.
- estrone 3-glucosiduronic acid + H2O -> Estrone cytosol + D-glucuronate + H+ in the cytosol. Estrone-3-glucuronide beta-glucuronidase, encoded by 1005478.3.2067_56.peg or 1005478.3.2068_56.peg.
- Ezetimibe Glucuronide + H2O -> Ezetimibe + D-glucuronate in the cytosol. Ezetimibe Glucuronide beta-glucuronidase, encoded by 1005478.3.2067_56.peg or 1005478.3.2068_56.peg.
- 5-Fluorocytosine + H2O + H+ -> 5-Fluorouracil + Ammonium in the cytosol. Cytosine Deaminase (5-Fluorocytosine), encoded by 1005478.3.367.peg.
- 5-Fluorocytosine + H2O + H+ -> 5-Fluorouracil + Ammonium in the periplasm. Cytosine Deaminase (5-Fluorocytosine), periplasmatic, no gene assigned.
- fluvstatin-glucuronide + H2O -> fluvastatin + D-glucuronate in the cytosol. fluvstatin-glucuronide beta-glucuronidase, encoded by 1005478.3.2067_56.peg or 1005478.3.2068_56.peg.
- des-isopropyl-dihydro-fluvastatin-tetranor-glucuronide + H2O -> des-isopropyl-dihydro-fluvastatin-tetranor + D-glucuronate in the cytosol. des-isopropyl-dihydro-fluvastatin-tetranor-glucuronide beta-glucuronidase, encoded by 1005478.3.2067_56.peg or 1005478.3.2068_56.peg.
- Galantamine Glucuronide + H2O -> D-glucuronate + Galantamine in the cytosol. Galantamine Glucuronide beta-glucuronidase, encoded by 1005478.3.2067_56.peg or 1005478.3.2068_56.peg.
- Gemfibrozil 1-O-Beta-Glucuronide + H2O -> D-glucuronate + Gemfibrozil + H+ in the cytosol. Gemfibrozil 1-O-Beta-Glucuronide beta-glucuronidase, encoded by 1005478.3.2067_56.peg or 1005478.3.2068_56.peg.
- M3 Glucuronide + H2O -> D-glucuronate + Gemfibrozil M3 (Benzoic Acid Metabolite) + H+ in the cytosol. M3 Glucuronide beta-glucuronidase, encoded by 1005478.3.2067_56.peg or 1005478.3.2068_56.peg.

Subsystem: Drug metabolism